Anaplerotic Reactions in an organism or community that the file does not name
Subsystem of SRR9275541.asm1 (Gibbons-Lab/2021_microbiome_course_data), a genome-scale metabolic model of an organism or community that the file does not name. It holds 5 reactions and 6 genes.
The model file names no subsystems; reactions are grouped by the subsystem or pathway that their identifiers have in BiGG, VMH, KEGG or MetaCyc, so a group may be only a fragment of its pathway.

1. Malic enzyme (NAD) (ME1), EC 1.1.1.38, 1.1.1.39
   L-Malate + NAD+ => CO2 + NADH + Pyruvate  (cytosol)
   Genes: k141_113_16

2. Malic enzyme (NADP) (ME2), EC 1.1.1.40
   L-Malate + NADP+ => CO2 + NADPH + Pyruvate  (cytosol)
   Genes: k141_113_16

3. Inorganic diphosphatase (PPA), EC 3.6.1.1
   H2O + Diphosphate => H+ + 2 Phosphate  (cytosol)
   Genes: k141_101_66 or k141_153_113 or k141_52_38 or k141_79_237

4. Inorganic triphosphatase (PPA2), EC 3.6.1.25
   H2O + Inorganic triphosphate => H+ + Phosphate + Diphosphate  (cytosol)
   Genes: k141_52_38 or k141_79_237

5. Phosphoenolpyruvate carboxykinase (PPCK), EC 4.1.1.49
   ATP + Oxaloacetate => ADP + CO2 + Phosphoenolpyruvate  (cytosol)
   Genes: k141_159_194